NT5024 (franciscozorrilla/melanie_screen_GEMs): Glycolysis / Gluconeogenesis
Organism: an organism or community that the file does not name
21 reactions and 19 genes.
The model file names no subsystems; reactions are grouped by the subsystem or pathway that their identifiers have in BiGG, VMH, KEGG or MetaCyc, so a group may be only a fragment of its pathway.

1. Enolase (ENO), EC 4.2.1.11
   D-Glycerate 2-phosphate <-> H2O + Phosphoenolpyruvate  (cytosol)
   Genes: NZ_CP089331_1_2537

2. Pyruvate kinase (PYK), EC 2.7.1.40
   ADP + H+ + Phosphoenolpyruvate -> ATP + Pyruvate  (cytosol)
   Genes: NZ_CP089331_1_1043

3. L-lactate dehydrogenase (LDH_L), EC 1.1.1.27
   L-Lactate + NAD+ <-> H+ + NADH + Pyruvate  (cytosol)
   Genes: NZ_CP089331_1_785

4. Pyruvate dehydrogenase (PDH), EC 2.3.1.12
   CoA + NAD+ + Pyruvate -> Acetyl-CoA + CO2 + NADH  (cytosol)
   Genes: NZ_CP089331_1_184 or NZ_CP089331_1_604

5. Glucose 6 phosphate isomerase (G6PI3), EC 5.3.1.9
   Beta D glucose 6 phosphate <-> D-Fructose 6-phosphate  (cytosol)
   Genes: NZ_CP089331_1_133

6. Phosphofructokinase (PFK), EC 2.7.1.11
   ATP + D-Fructose 6-phosphate -> ADP + D-Fructose 1,6-bisphosphate + H+  (cytosol)
   Genes: NZ_CP089331_1_2482

7. Fructose-bisphosphate aldolase (FBA), EC 4.1.2.13
   D-Fructose 1,6-bisphosphate <-> Dihydroxyacetone phosphate + Glyceraldehyde 3-phosphate  (cytosol)
   Genes: NZ_CP089331_1_1147 or NZ_CP089331_1_2748

8. Triose-phosphate isomerase (TPI), EC 5.3.1.1
   Dihydroxyacetone phosphate <-> Glyceraldehyde 3-phosphate  (cytosol)
   Genes: NZ_CP089331_1_1640 or NZ_CP089331_1_1641

9. Glyceraldehyde-3-phosphate dehydrogenase (GAPD), EC 1.2.1.59
   Glyceraldehyde 3-phosphate + NAD+ + Phosphate <-> 3-Phospho-D-glyceroyl phosphate + H+ + NADH  (cytosol)
   Genes: NZ_CP089331_1_1642

10. Glyceraldehyde-3-phosphate dehydrogenase (NAD(P)+) (phosphorylating) (GAPDi_nadp), EC 1.2.1.59
   3-Phospho-D-glyceroyl phosphate + H+ + NADPH -> Glyceraldehyde 3-phosphate + NADP+ + Phosphate  (cytosol)
   Genes: NZ_CP089331_1_1642

11. Phosphoglycerate kinase (PGK), EC 2.7.2.3
   3-Phospho-D-glycerate + ATP <-> 3-Phospho-D-glyceroyl phosphate + ADP  (cytosol)
   Genes: NZ_CP089331_1_1641

12. Fructose-bisphosphatase (FBP), EC 3.1.3.11
   D-Fructose 1,6-bisphosphate + H2O -> D-Fructose 6-phosphate + Phosphate  (cytosol)
   Genes: NZ_CP089331_1_1401

13. Glucose-6-phosphate isomerase (PGI), EC 5.3.1.9
   D-Glucose 6-phosphate <-> D-Fructose 6-phosphate  (cytosol)
   Genes: NZ_CP089331_1_133

14. Phosphoglycerate mutase (PGM), EC 5.4.2.12
   D-Glycerate 2-phosphate <-> 3-Phospho-D-glycerate  (cytosol)
   Genes: NZ_CP089331_1_1639 or NZ_CP089331_1_2213 or NZ_CP089331_1_2259

15. Glucose-6-phosphate phosphatase (G6PP), EC 3.1.3.9
   D-Glucose 6-phosphate + H2O -> D-Glucose + Phosphate  (cytosol)
   Genes: NZ_CP089331_1_2486

16. Hexokinase (D-glucose:ATP) (HEX1), EC 2.7.1.2
   ATP + D-Glucose -> ADP + D-Glucose 6-phosphate + H+  (cytosol)
   Genes: NZ_CP089331_1_2046

17. 1,4-alpha-glucan branching enzyme (glycogen -> bglycogen) (GLBRAN2), EC 2.4.1.18
   Glycogen -> Branching glycogen  (cytosol)

18. Glycogen phosphorylase (GLCP2), EC 2.4.1.1
   Branching glycogen + Phosphate -> D-Glucose 1-phosphate  (cytosol)

19. Glucose-1-phosphate adenylyltransferase (GLGC), EC 2.7.7.27
   ATP + D-Glucose 1-phosphate + H+ -> ADPglucose + Diphosphate  (cytosol)
   Genes: NZ_CP089331_1_2387

20. Glycogen synthase (ADPGlc) (GLCS1), EC 2.4.1.21
   ADPglucose -> ADP + Glycogen + H+  (cytosol)

21. Glycogen phosphorylase (GLCP)
   Glycogen + Phosphate -> D-Glucose 1-phosphate  (cytosol)

Genes: NZ_CP089331_1_2537, NZ_CP089331_1_1147, NZ_CP089331_1_2748, NZ_CP089331_1_1401, NZ_CP089331_1_133, NZ_CP089331_1_2486, NZ_CP089331_1_1642, NZ_CP089331_1_2387, NZ_CP089331_1_2046, NZ_CP089331_1_785, NZ_CP089331_1_184, NZ_CP089331_1_604, NZ_CP089331_1_2482, NZ_CP089331_1_1641, NZ_CP089331_1_1639, NZ_CP089331_1_2213, NZ_CP089331_1_2259, NZ_CP089331_1_1043, NZ_CP089331_1_1640